iPfu, Genome-scale metabolic model of Pyrococcus furiosus Strain DSM 3638 (zhanglab/GEM-iPfu): "Nucleotide metabolism"
Organism: an organism or community that the file does not name
52 reactions and 33 genes.

1. ATP diphosphate-lyase (cyclizing, EC 4.6.1.1
   ATP ⇌ Diphosphate + 3',5'-Cyclic AMP (cAMP)  (cytosol)
   Genes: PF1859

2. ATP:AMP phosphotransferase, EC 2.7.4.3
   ATP + AMP → 2 ADP  (cytosol)
   Genes: PF1045

3. ATP:UDP phosphotransferase, EC 2.7.4.6
   ATP + UDP → ADP + UTP  (cytosol)
   Genes: PF0931

4. UTP:ammonia ligase (ADP-forming), EC 6.3.4.2
   ATP + Ammonia + UTP → ADP + Phosphate + CTP  (cytosol)
   Genes: PF1839

5. ATP:CDP phosphotransferase, EC 2.7.4.6
   ATP + CDP ⇌ ADP + CTP  (cytosol)
   Genes: PF0931

6. UTP:L-glutamine amido-ligase (ADP-forming), EC 6.3.4.2
   H2O + ATP + L-Glutamine (Gln-L) + UTP → ADP + Phosphate + L-Glutamic acid (Glu-L) + CTP  (cytosol)
   Genes: PF1839

7. ATP:GDP phosphotransferase, EC 2.7.4.6
   ATP + GDP ⇌ ADP + GTP  (cytosol)
   Genes: PF0931

8. GTP diphosphate-lyase (cyclizing, EC 4.6.1.1, 4.6.1.2
   GTP ⇌ Diphosphate + 3',5'-Cyclic GMP (cGMP)  (cytosol)
   Genes: PF1859

9. ATP:CMP phosphotransferase, EC 2.7.4.14, 2.7.4.25
   ATP + CMP ⇌ ADP + CDP  (cytosol)
   Genes: PF0820

10. Orotidine-5-phosphate (OMP) carboxylyase, EC 4.1.1.23
   Orotidine 5'-phosphate → CO2 + UMP  (cytosol)
   Genes: PF1114
   Evidence: PMID 21317259

11. ATP:UMP phosphotransferase, EC 2.7.4.22
   ATP + UMP ⇌ ADP + UDP  (cytosol)
   Genes: PF1407
   Evidence: PMID 16095620
   Note: "This enzyme is strictly specific for UMP as substrate and is used by prokaryotes in the de novo synthesis of pyrimidines, in contrast to eukaryotes, which use the dual-specificity enzyme UMP/CMP kinase (EC 2.7.4.14) for the same purpose."

12. uracil hydro-lyase (adding D-ribose 5-phosphate, EC 4.2.1.70
   Uracil + alpha-D-Ribose 5-phosphate (R5P) ⇌ H2O + Pseudouridine 5'-phosphate  (cytosol)
   Genes: PF0918 or PF1785

13. ATP:dAMP phosphotransferase, EC 2.7.4.3, 2.7.4.11
   ATP + dAMP → ADP + dADP  (cytosol)
   Genes: PF1045

14. ATP:dADP phosphotransferase, EC 2.7.4.6
   ATP + dADP ⇌ ADP + dATP  (cytosol)
   Genes: PF0931

15. adenylate kinase (d form)
   dATP + dAMP → 2 dADP  (cytosol)
   Genes: PF1045

16. ATP:thymidine 5-phosphotransferase, EC 2.7.1.21
   ATP + Thymidine → ADP + dTMP  (cytosol)
   Genes: PF1730

17. ATP:dTMP phosphotransferase, EC 2.7.4.9, 2.7.4.12
   ATP + dTMP ⇌ ADP + dTDP  (cytosol)
   Genes: PF1730

18. ATP:dTDP phosphotransferase, EC 2.7.4.6
   ATP + dTDP ⇌ ADP + dTTP  (cytosol)
   Genes: PF0931

19. dCMP aminohydrolase, EC 3.5.4.12
   H2O + dCMP ⇌ Ammonia + dUMP  (cytosol)
   Genes: PF1598

20. ATP:dCMP phosphotransferase, EC 2.7.4.14, 2.7.4.25
   ATP + dCMP ⇌ ADP + dCDP  (cytosol)
   Genes: PF0820

21. ATP:dCDP phosphotransferase, EC 2.7.4.6
   ATP + dCDP ⇌ ADP + dCTP  (cytosol)
   Genes: PF0931

22. ATP:dGDP phosphotransferase, EC 2.7.4.6
   ATP + dGDP ⇌ ADP + dGTP  (cytosol)
   Genes: PF0931

23. Orotidine-5-phosphate:diphosphate phospho-alpha-D-ribosyl-transferase, EC 2.4.2.10
   Diphosphate + Orotidine 5'-phosphate ⇌ 5-Phospho-alpha-D-ribose 1-diphosphate (PRPP) + Orotate  (cytosol)
   Genes: PF1034

24. IMP:diphosphate phospho-D-ribosyltransferase, EC 2.4.2.8
   5-Phospho-alpha-D-ribose 1-diphosphate (PRPP) + Hypoxanthine ⇌ Diphosphate + IMP  (cytosol)
   Genes: PF1950

25. IMP:NAD+ oxidoreductase, EC 1.1.1.205
   H2O + NAD + IMP ⇌ NADH + Proton (H+) + Xanthosine 5'-phosphate  (cytosol)
   Genes: PF1794

26. Guanosine 5'-monophosphate synthetase, unit of ATP pyrophosphatase (GMPS-ATPPase), EC 6.3.5.2
   ATP + Ammonia + Xanthosine 5'-phosphate → Diphosphate + AMP + GMP  (cytosol)
   Genes: PF1515
   Evidence: PMID 19900465

27. GMP:diphosphate 5-phospho-alpha-D-ribosyltransferase, EC 2.4.2.7, 2.4.2.8, 2.4.2.22
   Diphosphate + GMP ⇌ 5-Phospho-alpha-D-ribose 1-diphosphate (PRPP) + Guanine  (cytosol)
   Genes: PF1950

28. XMP:pyrophosphate phosphoribosyltransferase, EC 2.4.2.8, 2.4.2.22
   Diphosphate + Xanthosine 5'-phosphate ⇌ 5-Phospho-alpha-D-ribose 1-diphosphate (PRPP) + Xanthine  (cytosol)
   Genes: PF1950

29. Guanosine 5'-monophosphate synthetase (GMPS), EC 6.3.5.2
   H2O + ATP + L-Glutamine (Gln-L) + Xanthosine 5'-phosphate → Diphosphate + AMP + L-Glutamic acid (Glu-L) + GMP  (cytosol)
   Genes: PF1515 and PF1516
   Evidence: PMID 19900465
   Note: "R01231=R01230+R00256"

30. dihydroorotic acid dehydrogenase (f420)
   (S)-Dihydroorotate + coenzyme ferredoxin 420-2 (oxidized) ⇌ Orotate + coenzyme ferredoxin 420-2 (reduced)  (cytosol)
   Genes: PF0188 and PF1539

31. (S)-dihydroorotate amidohydrolase, EC 3.5.2.3
   H2O + (S)-Dihydroorotate ⇌ N-Carbamoyl-L-aspartate (Cbasp)  (cytosol)
   Genes: PF0189

32. ATP:dUDP phosphotransferase, EC 2.7.4.6
   ATP + dUDP → ADP + dUTP  (cytosol)
   Genes: PF0931

33. XTP pyrophosphohydrolase (XTPase), EC 3.6.1.66
   H2O + XTP → Diphosphate + Xanthosine 5'-phosphate  (cytosol)
   Genes: PF0249
   Evidence: PMID 10404228
   Note: "Biochemical analysis shows that this enzyme in Methanocaldococcus jannaschii (MJ_0226) is a novel nucleotide triphosphatase that can efficiently hydrolyze nonstandard nucleotides such as XTP to XMP or ITP to IMP, but not the standard nucleotides. Xanthine triphosphate (XTP) is so far the best substrate for Mj0226 protein, followed by ITP, GTP or dGTP, both of which are hydrolyzed ~100-fold less efficiently than XTP, and, finally, ATP, CTP, and TTP, which are hydrolyzed the least well. dITP is proposed to be similar to ITP. [pmid:10404228]"

34. ATP:dIDP phosphotransferase, EC 2.7.4.6
   ATP + dIDP ⇌ ADP + dITP  (cytosol)
   Genes: PF0931

35. 5-Phospho-D-ribosylamine:glycine ligase (ADP-forming), EC 6.3.4.13
   ATP + L-Glycine (Gly-L) + 5-Phospho-beta-D-ribosylamine (Pram) → ADP + Phosphate + N1-(5-Phospho-D-ribosyl)glycinamide (GAR)  (cytosol)
   Genes: PF0422

36. Acetyl-CoA:ribosomal-protein-L-alanine N-acetyltransferase, EC 2.3.1.128
   Acetyl-CoA (AcCoA) + Ribosomal-protein L-alanine ⇌ Coenzyme A (CoA) + Ribosomal-protein N-acetyl-L-alanine  (cytosol)
   Genes: PF0267
   Note: "generic reaction"

37. 5-Methylthio-5-deoxy-D-ribose-1-phosphate ketol-isomerase, EC 5.3.1.23
   5-Methylthio-5-deoxy-D-ribose 1-phosphate ⇌ 5-Methylthio-5-deoxy-D-ribulose 1-phosphate  (cytosol)
   Genes: PF1349

38. 5-Phosphoribosylformylglycinamide:L-glutamine amido-ligase (ADP-forming), EC 6.3.5.3
   H2O + ATP + L-Glutamine (Gln-L) + N2-Formyl-N1-(5-phospho-D-ribosyl)glycinamide (FGAR) → ADP + Phosphate + L-Glutamic acid (Glu-L) + 2-(Formamido)-N1-(5-phospho-D-ribosyl)acetamidine  (cytosol)
   Genes: PF0199 and (PF0197 or PF0198)

39. 2-(Formamido)-N1-(5-phosphoribosyl)acetamidine cyclo-ligase (ADP-forming), EC 6.3.3.1
   ATP + 2-(Formamido)-N1-(5-phospho-D-ribosyl)acetamidine → ADP + Phosphate + 5-amino-1-(5-phospho-D-ribosyl)imidazole  (cytosol)
   Genes: PF0431

40. 5-carboxyamino-1-(5-phospho-D-ribosyl)imidazole carboxymutase, EC 5.4.99.18
   5-Carboxyamino-1-(5-phospho-D-ribosyl)imidazole ⇌ 5-amino-1-(5-phospho-D-ribosyl)imidazole-4-carboxylate  (cytosol)
   Genes: PF0427

41. 1-(5-Phosphoribosyl)-5-amino-4-carboxyimidazole:L-aspartate ligase (ADP-forming), EC 6.3.2.6
   ATP + L-Aspartic acid (Asp-L) + 5-amino-1-(5-phospho-D-ribosyl)imidazole-4-carboxylate ⇌ ADP + Phosphate + (S)-2-[5-Amino-1-(5-phospho-D-ribosyl)imidazole-4-carboxamido]succinate  (cytosol)
   Genes: PF0153

42. 1-(5-Phosphoribosyl)-5-amino-4-(N-succinocarboxamide)-imidazole AMP-lyase, EC 4.3.2.2
   (S)-2-[5-Amino-1-(5-phospho-D-ribosyl)imidazole-4-carboxamido]succinate ⇌ Fumarate + 5-Amino-1-(5-Phospho-D-ribosyl)imidazole-4-carboxamide  (cytosol)
   Genes: PF0667

43. 5-Formaminoimidazole-4-carboxamide-1-beta-d-ribofuranosyl 5'-monophosphate synthetase (PurP II or III), EC 6.3.4.23
   ATP + Formate (For) + 5-Amino-1-(5-Phospho-D-ribosyl)imidazole-4-carboxamide → ADP + Phosphate + 5-Formamido-1-(5-phospho-D-ribosyl)imidazole-4-carboxamide  (cytosol)
   Genes: PF0421 or PF1517
   Evidence: PMID 18069798, 30785193

44. (6R)-6beta-hydroxy-1,4,5,6-tetrahydronicotinamide-adenine-dinucleotide 6-epimerase, EC 5.1.99.6
   (6R)-6beta-Hydroxy-1,4,5,6-tetrahydronicotinamide-adenine dinucleotide ⇌ (6S)-6beta-Hydroxy-1,4,5,6-tetrahydronicotinamide-adenine dinucleotide  (cytosol)
   Genes: PF0200

45. (6S)-6beta-hydroxy-1,4,5,6-tetrahydronicotinamide-adenine-dinucleotide hydro-lyase (ADP-hydrolysing, EC 4.2.1.136
   ADP + (6S)-6beta-Hydroxy-1,4,5,6-tetrahydronicotinamide-adenine dinucleotide ⇌ NADH + Phosphate + AMP  (cytosol)
   Genes: PF0200

46. (6R)-6beta-hydroxy-1,4,5,6-tetrahydronicotinamide-adenine-dinucleotide-phosphate 6-epimerase, EC 5.1.99.6
   (6R)-6beta-Hydroxy-1,4,5,6-tetrahydronicotinamide-adenine dinucleotide phosphate ⇌ (6S)-6beta-Hydroxy-1,4,5,6-tetrahydronicotinamide-adenine dinucleotide phosphate  (cytosol)
   Genes: PF0200

47. (6S)-6beta-hydroxy-1,4,5,6-tetrahydronicotinamide-adenine-dinucleotide-phosphate hydro-lyase (ADP-hydrolysing, EC 4.2.1.136
   ADP + (6S)-6beta-Hydroxy-1,4,5,6-tetrahydronicotinamide-adenine dinucleotide phosphate ⇌ NADPH + Phosphate + AMP  (cytosol)
   Genes: PF0200

48. Adenylate kinase (Inorganic triphosphate)
   AMP + Inorganic triphosphate → ADP + Diphosphate  (cytosol)
   Genes: PF1045

49. adentylate kinase (GTP)
   AMP + GTP → ADP + GDP  (cytosol)
   Genes: PF1045

50. ATP:IDP phosphotransferase, EC 2.7.4.6
   ATP + IDP ⇌ ADP + ITP  (cytosol)
   Genes: PF0931

51. ITP:cytidine 5-phosphotransferase, EC 2.7.1.48
   ITP + Cytidine ⇌ CMP + IDP  (cytosol)
   Genes: PF0820

52. adentylate kinase (ITP)
   AMP + ITP → ADP + IDP  (cytosol)
   Genes: PF1045

Genes: PF1859, PF1045, PF0931, PF1407, PF0820, PF1839, PF1114, PF0918, PF1785, PF1794, PF1950, PF1515, PF1516, PF1730, PF1598, PF1034, PF0189, PF0249, PF0422, PF0431, PF0267, PF1349, PF0199, PF0197, PF0198, PF0667, PF0153, PF0421, PF1517, PF0427, PF0200, PF0188, PF1539